One subsystem of KBase model GCF_001442535.1, a genome-scale metabolic model of Lysobacter antibioticus: 14 reactions and 18 genes.
The model file names no subsystems; reactions are grouped by the subsystem or pathway that their identifiers have in BiGG, VMH, KEGG or MetaCyc, so a group may be only a fragment of its pathway.

1. (R)-Glycerate:NAD+ oxidoreductase, EC 1.1.1.60
   NAD + Glycerate <-> NADH + H+ + Tartronate semialdehyde  (cytosol)
   Genes: GLA29479_RS19705

2. (R)-Glycerate:NADP+ oxidoreductase, EC 1.1.1.60
   NADP + Glycerate <-> NADPH + H+ + Tartronate semialdehyde  (cytosol)
   Genes: GLA29479_RS19705

3. isocitrate glyoxylate-lyase (succinate-forming), EC 4.1.3.1
   Isocitrate <-> Succinate + Glyoxalate  (cytosol)
   Genes: GLA29479_RS19920

4. Glycolate:NADP+ oxidoreductase, EC 1.1.1.26, 1.1.1.79
   NADP + Glycolate <-> NADPH + Glyoxalate + H+  (cytosol)
   Genes: GLA29479_RS00800

5. Glycolate:NAD+ oxidoreductase, EC 1.1.1.26, 1.1.1.29, 1.1.99.14
   NAD + Glycolate <-> NADH + Glyoxalate + H+  (cytosol)
   Genes: GLA29479_RS00800

6. aldehyde dehydrogenase (glyoxylate, NAD)
   H2O + NAD + Glyoxalate <-> NADH + 2 H+ + Oxalate  (cytosol)
   Genes: GLA29479_RS01515 and GLA29479_RS14370

7. 4-hydroxy-2-oxoglutarate glyoxylate-lyase (pyruvate-forming), EC 4.1.3.16, 4.1.3.42
   4-Hydroxy-2-oxoglutarate <-> Pyruvate + Glyoxalate  (cytosol)
   Genes: GLA29479_RS02145

8. (R)-3-Hydroxybutanoyl-CoA:NADP+ oxidoreductase, EC 1.1.1.36
   NADP + (R)-3-Hydroxybutanoyl-CoA <-> NADPH + H+ + Acetoacetyl-CoA  (cytosol)
   Genes: GLA29479_RS11270 and GLA29479_RS21435 and GLA29479_RS21425

9. hydrogen-peroxide:hydrogen-peroxide oxidoreductase, EC 1.11.1.21, 1.11.1.6
   2 H2O2 -> 2 H2O + O2  (cytosol)
   Genes: GLA29479_RS02060 and GLA29479_RS08505 and GLA29479_RS06485 and GLA29479_RS11430

10. L-Glutamate:ferredoxin oxidoreductase (transaminating), EC 1.4.7.1
   2 L-Glutamate + 2 Oxidizedferredoxin <-> 2-Oxoglutarate + L-Glutamine + 2 H+ + 2 Reducedferredoxin  (cytosol)
   Genes: GLA29479_RS07010

11. Formate:NAD+ oxidoreductase, EC 1.17.1.9, 1.2.1.2
   NAD + Formate -> NADH + CO2  (cytosol)
   Genes: GLA29479_RS04035 or GLA29479_RS04030

12. 2-Phosphoglycolate phosphohydrolase, EC 3.1.3.18
   H2O + 2-Phosphoglycolate -> Phosphate + Glycolate  (cytosol)
   Genes: GLA29479_RS20445

13. Glycolate:oxygen 2-oxidoreductase, EC 1.1.3.15
   O2 + Glycolate -> H2O2 + Glyoxalate  (cytosol)
   Genes: GLA29479_RS18955

14. glycolaldehyde:NAD+ oxidoreductase, EC 1.2.1.21
   H2O + NAD + Glycolaldehyde -> NADH + 2 H+ + Glycolate  (cytosol)

Genes: GLA29479_RS19705, GLA29479_RS19920, GLA29479_RS00800, GLA29479_RS11270, GLA29479_RS21435, GLA29479_RS21425, GLA29479_RS01515, GLA29479_RS14370, GLA29479_RS02060, GLA29479_RS08505, GLA29479_RS06485, GLA29479_RS11430, GLA29479_RS18955, GLA29479_RS02145, GLA29479_RS07010, GLA29479_RS04035, GLA29479_RS04030, GLA29479_RS20445

Subsystem: Glyoxylate and dicarboxylate metabolism